One subsystem of IAI1 (AuReMe/MeneVal), a genome-scale metabolic model of an organism or community that the file does not name: 5 reactions and 18 genes.

1. propionate kinase/acetate kinase C, anaerobic
   ATP + acetate <=> ADP + acetyl phosphate  (cytosol)
   Genes: (ECIAI1_3264) or (ECIAI1_2371) or (ECIAI1_1922)

2. guanine deaminase
   H+ + H2O + guanine => ammonium + xanthine  (cytosol)
   Genes: ECIAI1_3003

3. bifunctional 5,10-methylene-tetrahydrofolate dehydrogenase and 5,10-methylene-tetrahydrofolate cyclohydrolase
   a 5,10-methenyltetrahydrofolate + H2O <=> an N10-formyltetrahydrofolate + H+  (cytosol)
   Genes: ECIAI1_0531

4. formyltetrahydrofolate hydrolase
   an N10-formyltetrahydrofolate + H2O => a tetrahydrofolate + formate + H+  (cytosol)
   Genes: ECIAI1_1252

5. formate dehydrogenase-N, alpha subunit, nitrate-inducible
   formate + NAD+ <=> CO2 + NADH  (cytosol)
   Genes: (ECIAI1_1015) or (ECIAI1_3740) or (ECIAI1_1479) or (ECIAI1_1477) or (ECIAI1_4097) or (ECIAI1_1511) or (ECIAI1_0944) or (ECIAI1_4100) or (ECIAI1_1480) or (ECIAI1_4096) or (ECIAI1_4313) or (ECIAI1_4098)

Genes: ECIAI1_1015, ECIAI1_3740, ECIAI1_1479, ECIAI1_1477, ECIAI1_4097, ECIAI1_1511, ECIAI1_0944, ECIAI1_4100, ECIAI1_1480, ECIAI1_4096, ECIAI1_4313, ECIAI1_4098, ECIAI1_3264, ECIAI1_2371, ECIAI1_1922, ECIAI1_1252, ECIAI1_3003, ECIAI1_0531

Subsystem: purine nucleobases degradation I (anaerobic)